L_acidophilus_NCFM (cumbof/muODE): bacterial bioluminescence
Organism: an organism or community that the file does not name
6 reactions and 4 genes.

1. Dodecanoyl-[acyl-carrier-protein] hydrolase (rxn06556_c0), EC 3.1.2.21
   H2O + Dodecanoyl-ACP -> H+ + ACP + ddca  (cytosol)
   Genes: NC_006814_3_1832 or NC_006814_3_1867 or NC_006814_3_371 or NC_006814_3_517

2. fatty-acyl-ACP hydrolase (rxn08433_c0), EC 3.1.2.14
   H2O + Decanoyl-ACP -> H+ + ACP + Decanoate  (cytosol)

3. fatty-acyl-ACP hydrolase (rxn08434_c0), EC 3.1.2.14
   H2O + Myristoyl-ACP -> H+ + ACP + Myristic acid  (cytosol)

4. fatty-acyl-ACP hydrolase (rxn08438_c0), EC 3.1.2.14
   H2O + Octanoyl-ACP -> H+ + ACP + octanoate  (cytosol)

5. fatty-acyl-ACP hydrolase (rxn09456_c0), EC 3.1.2.14
   H2O + Octadecanoyl-ACP -> H+ + ACP + ocdca  (cytosol)

6. RXN-9548 (rxn34724_c0), EC 3.1.2.14
   H2O + Stearoyl-[acyl-carrier protein] -> H+ + ACP + ocdca  (cytosol)